One subsystem of 1218108.3 (emmamglass/ProbioticsAndWomensHealth), a genome-scale metabolic model of Empedobacter brevis NBRC 14943 = ATCC 43319: 3 reactions and 7 genes.
The model file names no subsystems; reactions are grouped by the subsystem or pathway that their identifiers have in BiGG, VMH, KEGG or MetaCyc, so a group may be only a fragment of its pathway.
Gene identifiers with a prefix, such as elb:VO54_01072, appear to be sequence matches in KEGG and can belong to other species.

1. 3-aminopropanal:NAD+ oxidoreductase, EC 1.2.1.-, 1.2.1.19, 1.2.1.3
   3-Aminopropanal + H2O + NAD <=> beta-Alanine + NADH + 2 H+  (cytosol)
   Genes: elb:VO54_01072 or sld:T261_0279 or ebv:F0358_13815 or ebv:F0358_11790 or chk:D4L85_31480

2. Pantoate:Beta-Alanine Ligase (Amp-Forming), EC 6.3.2.1
   ATP + beta-Alanine + Pantoate => PAN + PPi + AMP + 2 H+  (cytosol)
   Genes: ebv:F0358_04315

3. L-Aspartate 1-Carboxy-Lyase (Beta-Alanine-Forming), EC 4.1.1.11, 4.1.1.15
   L-Aspartate + H+ => beta-Alanine + CO2  (cytosol)
   Genes: ebv:F0358_04320

Subsystem: beta-Alanine metabolism